GCF_003149285.1 (pascalaldo/bigg_models_data): Phenylalanine, tyrosine and tryptophan biosynthesis
Organism: an organism or community that the file does not name
5 reactions and 4 genes.
The model file names no subsystems; reactions are grouped by the subsystem or pathway that their identifiers have in BiGG, VMH, KEGG or MetaCyc, so a group may be only a fragment of its pathway.

- Chorismate + Ammonium => Anthranilate + H2O + H+ + Pyruvate in the cytosol. Anthranilate synthase 2 (EC 4.1.3.27), encoded by CLOINNGCF_003149285_01030 and CLOINNGCF_003149285_01035.
- L-Glutamate + H+ + Prephenate <=> L-Arogenate + 2-Oxoglutarate in the cytosol. Prephenate transaminase, no gene assigned.
- L-Arogenate + NAD+ => CO2 + H+ + NADH + L-Tyrosine in the cytosol. ARNO, encoded by CLOINNGCF_003149285_20560.
- L-Arogenate => CO2 + H2O + L-Phenylalanine in the cytosol. L-Arogenate hydro-lyase (EC 4.2.1.51, 4.2.1.91), encoded by CLOINNGCF_003149285_20535.
- 3-(4-Hydroxyphenyl)pyruvate + H+ <=> 4-Hydroxyphenylacetaldehyde + CO2 in the cytosol. C4HP, no gene assigned.